One subsystem of AGORA2 Anaerotruncus sp G3 2012, a genome-scale metabolic model of Anaerotruncus sp G3 2012, version 2.01: 6 reactions and 4 genes.

reaction | equation | compartment | EC | gene rule | PMID
DCMP Deaminase | dCMP + Water + proton ⇌ dUMP + Ammonium | cytosol | 3.5.4.12 | C814_RS17575 | -
Deoxycytidine Deaminase | Deoxycytidine + Water + proton → Deoxyuridine + Ammonium | cytosol | 3.5.4.5 | C814_RS18375 | -
DUTP Diphosphatase | dUTP + Water → dUMP + proton + Diphosphate | cytosol | 3.6.1.-, 3.6.1.23, 3.6.1.9 | C814_RS21875 | -
Cytidine Deaminase | Cytidine + Water + proton → Ammonium + Uridine | cytosol | 3.5.4.5 | C814_RS18375 | -
Pyrimidine-Nucleoside Phosphorylase (Uracil) | hydrogenphosphate + Uridine ⇌ alpha-D-Ribose 1-phosphate + uracil | cytosol | 2.4.2.2, 2.4.2.3 | C814_RS18370 | -
pyrimidine nucleoside phosphorylase cytosine | cytosine + alpha-D-Ribose 1-phosphate ⇌ Cytidine + hydrogenphosphate | cytosol | 2.4.2.2 | C814_RS18370 | -

Genes: C814_RS18375, C814_RS17575, C814_RS21875, C814_RS18370

Subsystem: Pyrimidine catabolism